Acarbose and validamycin biosynthesis - Mycobacterium canettii CIPT 140060008
KEGG pathway mcq00525
Organism: Mycobacterium canettii CIPT 140060008 (Prokaryotes > Bacteria > Actinomycetota > Mycobacterium)
Derived from the reference map by orthology, which does not show that the pathway is active here.
Class: Metabolism > Biosynthesis of other secondary metabolites

Reactions
- D-Glucose 1-phosphate => dTDP-glucose. dTTP + D-Glucose 1-phosphate <=> Diphosphate + dTDP-glucose (R02328, EC 2.7.7.24). Catalysed by glucose-1-phosphate thymidylyltransferase: rmlA (BN44_10374).
- dTDP-glucose => dTDP-4-oxo-6-deoxy-D-glucose. dTDP-glucose <=> dTDP-4-oxo-6-deoxy-D-glucose + H2O (R06513, EC 4.2.1.46). Catalysed by dTDP-glucose 4,6-dehydratase: BN44_120192, rmlB (BN44_80141).
